A KEGG organism pathway
Organism: Haloarcula sp. CBA1115 (Prokaryotes > Archaea > Methanobacteriota > Haloarcula)
Genes are placed on KEGG's reference pathway by orthology. The organism may not use every step.

Reaction sequence 1:
Step 1: L-Serine <=> O-Acetyl-L-serine. L-Serine + Acetyl-CoA <=> O-Acetyl-L-serine + CoA (R00586, EC 2.3.1.30). Catalysed by serine O-acetyltransferase: SG26_16365, SG26_18720.
Step 2: O-Acetyl-L-serine + Hydrogen sulfide => L-Cysteine. O-Acetyl-L-serine + Hydrogen sulfide <=> L-Cysteine + Acetate (R00897, EC 2.5.1.47). Catalysed by cysteine synthase: SG26_12275, SG26_17050.

Reaction sequence 2 (genes listed for only part of it):
Step 1: L-Aspartate => 4-Phospho-L-aspartate. ATP + L-Aspartate <=> ADP + 4-Phospho-L-aspartate (R00480, EC 2.7.2.4). Catalysed by aspartate kinase: SG26_07730.
Step 2: 4-Phospho-L-aspartate => L-Aspartate 4-semialdehyde. L-Aspartate 4-semialdehyde + Orthophosphate + NADP+ <=> 4-Phospho-L-aspartate + NADPH + H+ (R02291, EC 1.2.1.11). Catalysed by aspartate-semialdehyde dehydrogenase: SG26_13280.
Step 3: L-Aspartate 4-semialdehyde <=> L-Homoserine. L-Homoserine + NAD+ <=> L-Aspartate 4-semialdehyde + NADH + H+ (R01773, EC 1.1.1.3). Catalysed by homoserine dehydrogenase: SG26_06590. Alternatively: L-Homoserine + NADP+ <=> L-Aspartate 4-semialdehyde + NADPH + H+ (R01775, EC 1.1.1.3). Catalysed by homoserine dehydrogenase: SG26_06590.
Step 4: L-Homoserine <=> O-Succinyl-L-homoserine. Succinyl-CoA + L-Homoserine <=> CoA + O-Succinyl-L-homoserine (R01777, EC 2.3.1.46). Catalysed by homoserine O-acetyltransferase/O-succinyltransferase: SG26_09500.
Step 5: O-Succinyl-L-homoserine => L-Cystathionine. Reaction R03260. No gene is listed for this step.
Step 6: From the product of step 3: L-Homoserine => O-Phospho-L-homoserine. ATP + L-Homoserine <=> ADP + O-Phospho-L-homoserine (R01771, EC 2.7.1.39). Catalysed by homoserine kinase: SG26_10805.
Step 7: O-Phospho-L-homoserine => L-Cystathionine. Reaction R13363. No gene is listed for this step.
Step 8: L-Cystathionine => L-Homocysteine. Reaction R01286. No gene is listed for this step.
Step 9: L-Homocysteine => L-Methionine. 5-Methyltetrahydropteroyltri-L-glutamate + L-Homocysteine <=> Tetrahydropteroyltri-L-glutamate + L-Methionine (R04405, EC 2.1.1.14). Catalysed by 5-methyltetrahydropteroyltriglutamate--homocysteine methyltransferase: SG26_12805, SG26_12810.

Reaction sequence 3 (genes listed for only part of it):
Step 1: L-Methionine => S-Adenosyl-L-methionine. Orthophosphate + Diphosphate + S-Adenosyl-L-methionine <=> ATP + L-Methionine + H2O (R00177, EC 2.5.1.6). Catalysed by S-adenosylmethionine synthetase: SG26_17035.
Step 2: S-Adenosyl-L-methionine => S-Adenosyl-L-homocysteine. Reaction R04858. No gene is listed for this step.
Step 3: S-Adenosyl-L-homocysteine => L-Homocysteine. S-Adenosyl-L-homocysteine + H2O <=> Adenosine + L-Homocysteine (R00192, EC 3.13.2.1). Catalysed by adenosylhomocysteinase: SG26_08530.
Step 4: L-Serine + L-Homocysteine => L-Cystathionine. Reaction R01290. No gene is listed for this step.

Further reactions:
L-Cystathionine <=> L-Cysteine. L-Cystathionine + H2O <=> L-Cysteine + Ammonia + 2-Oxobutanoate (R01001, EC 4.4.1.1). Catalysed by cystathionine gamma-lyase: SG26_06615.
Methanethiol => L-Methionine. O-Acetyl-L-homoserine + Methanethiol <=> L-Methionine + Acetate (R00651, EC 2.5.1.49). Catalysed by O-acetylhomoserine (thiol)-lyase: SG26_09495, SG26_07920.
5'-Methylthioadenosine => 5'-S-Methyl-5'-thioinosine. 5'-Methylthioadenosine + H2O <=> 5'-S-Methyl-5'-thioinosine + Ammonia (R09660, EC 3.5.4.31). Catalysed by 5-methylthioadenosine/S-adenosylhomocysteine deaminase: SG26_08520, SG26_18255, SG26_18375.
S-Inosyl-L-homocysteine => S-Adenosyl-L-homocysteine. S-Adenosyl-L-homocysteine + H2O <=> S-Inosyl-L-homocysteine + Ammonia (R00193, EC 3.5.4.28). Catalysed by 5-methylthioadenosine/S-adenosylhomocysteine deaminase: SG26_08520, SG26_18255, SG26_18375.
L-Homoserine => O-Acetyl-L-homoserine. Acetyl-CoA + L-Homoserine <=> CoA + O-Acetyl-L-homoserine (R01776, EC 2.3.1.31). Catalysed by homoserine O-acetyltransferase/O-succinyltransferase: SG26_09500.
O-Acetyl-L-homoserine => L-Homocysteine. O-Acetyl-L-homoserine + Hydrogen sulfide <=> L-Homocysteine + Acetate (R01287, EC 2.5.1.49). Catalysed by O-acetylhomoserine (thiol)-lyase: SG26_09495, SG26_07920.
O-Acetyl-L-homoserine => L-Homocysteine. O-Acetyl-L-homoserine + Thiosulfate + Thioredoxin + H+ <=> L-Homocysteine + Sulfite + Thioredoxin disulfide + Acetate (R02026). Catalysed by O-acetylhomoserine (thiol)-lyase: SG26_09495, SG26_07920.
2-Oxobutanoate <=> (S)-2-Aminobutanoate. (S)-2-Aminobutanoate + 2-Oxoglutarate <=> 2-Oxobutanoate + L-Glutamate (R10991, EC 2.6.1.42). Catalysed by branched-chain amino acid aminotransferase: SG26_14795, SG26_09530.
L-Cysteine <=> Pyruvate. L-Cysteine + H2O <=> Hydrogen sulfide + Pyruvate + Ammonia (R00782, EC 4.4.1.1). Catalysed by cystathionine gamma-lyase: SG26_06615.
3-Sulfino-L-alanine => 3-Sulfinylpyruvate. 3-Sulfino-L-alanine + 2-Oxoglutarate <=> 3-Sulfinylpyruvate + L-Glutamate (R02619, EC 2.6.1.1). Catalysed by aspartate aminotransferase: SG26_02570, SG26_00755, SG26_11435.
Mercaptopyruvate => Pyruvate. Mercaptopyruvate + Thioredoxin <=> Hydrogen sulfide + Pyruvate + Thioredoxin disulfide (R03105, EC 2.8.1.2). Catalysed by thiosulfate/3-mercaptopyruvate sulfurtransferase: SG26_05575, SG26_05580.
L-Cysteine <=> Mercaptopyruvate. L-Cysteine + 2-Oxoglutarate <=> Mercaptopyruvate + Glutamate (R00896, EC 2.6.1.1). Catalysed by aspartate aminotransferase: SG26_02570, SG26_00755, SG26_11435.
L-Cysteate <=> 3-Sulfopyruvate. L-Cysteate + 2-Oxoglutarate <=> 3-Sulfopyruvate + L-Glutamate (R02433, EC 2.6.1.1). Catalysed by aspartate aminotransferase: SG26_02570, SG26_00755, SG26_11435.
L-Cystine => Thiocysteine. L-Cystine + H2O <=> Pyruvate + Ammonia + Thiocysteine (R02408, EC 4.4.1.1). Catalysed by cystathionine gamma-lyase: SG26_06615.
3-Phosphonooxypyruvate <=> 3-Phospho-D-glycerate. 3-Phospho-D-glycerate + NAD+ <=> 3-Phosphonooxypyruvate + NADH + H+ (R01513, EC 1.1.1.95). Catalysed by D-3-phosphoglycerate dehydrogenase / 2-oxoglutarate reductase: SG26_04020, SG26_05255, SG26_07845.
O-Phospho-L-serine => L-Cysteine. O-Phospho-L-serine + Hydrogen sulfide <=> L-Cysteine + Orthophosphate (R07274, EC 2.5.1.47). Catalysed by cysteine synthase: SG26_12275, SG26_17050.
(2R)-3-Sulfolactate <=> 3-Sulfopyruvate. (2R)-3-Sulfolactate + NAD+ <=> 3-Sulfopyruvate + NADH + H+ (R07136, EC 1.1.1.37). Catalysed by malate dehydrogenase: SG26_07875.

The pathway described above: Cysteine and methionine metabolism - Haloarcula sp. CBA1115
KEGG pathway hab00270
Class: Metabolism > Amino acid metabolism

Modules complete in this genome:
Cysteine biosynthesis, serine => cysteine (M00021)
